A KEGG organism pathway
Organism: Escherichia coli O139:H28 E24377A (ETEC) (Prokaryotes > Bacteria > Enterobacteria > Escherichia)
Projected from a reference pathway through KEGG orthologs, so not all of it need apply to this organism.

Reactions
  L-Tyrosine => L-Tyrosyl-tRNA(Tyr). ATP + L-Tyrosine + tRNA(Tyr) <=> AMP + Diphosphate + L-Tyrosyl-tRNA(Tyr) (R02918, EC 6.1.1.1). Catalysed by tyrosyl-tRNA synthetase: tyrS (EcE24377A_1847).
  L-Alanine => L-Alanyl-tRNA. ATP + L-Alanine + tRNA(Ala) <=> AMP + Diphosphate + L-Alanyl-tRNA (R03038, EC 6.1.1.7). Catalysed by alanyl-tRNA synthetase: EcE24377A_2980.
  L-Arginine => L-Arginyl-tRNA(Arg). ATP + L-Arginine + tRNA(Arg) <=> AMP + Diphosphate + L-Arginyl-tRNA(Arg) (R03646, EC 6.1.1.19). Catalysed by arginyl-tRNA synthetase: argS (EcE24377A_2108).
  L-Asparagine => L-Asparaginyl-tRNA(Asn). ATP + L-Asparagine + tRNA(Asn) <=> AMP + Diphosphate + L-Asparaginyl-tRNA(Asn) (R03648, EC 6.1.1.22). Catalysed by asparaginyl-tRNA synthetase: asnS (EcE24377A_1030).
  L-Cysteine => L-Cysteinyl-tRNA(Cys). ATP + L-Cysteine + tRNA(Cys) <=> AMP + Diphosphate + L-Cysteinyl-tRNA(Cys) (R03650, EC 6.1.1.16). Catalysed by cysteinyl-tRNA synthetase: cysS (EcE24377A_0566).
  L-Glutamine => Glutaminyl-tRNA. ATP + L-Glutamine + tRNA(Gln) <=> AMP + Diphosphate + Glutaminyl-tRNA (R03652, EC 6.1.1.18). Catalysed by glutaminyl-tRNA synthetase: glnS (EcE24377A_0706).
  Glycine => Glycyl-tRNA(Gly). ATP + Glycine + tRNA(Gly) <=> AMP + Diphosphate + Glycyl-tRNA(Gly) (R03654, EC 6.1.1.14). Catalysed by glycyl-tRNA synthetase alpha chain: glyQ (EcE24377A_4055); glycyl-tRNA synthetase beta chain: glyS (EcE24377A_4054).
  L-Histidine => L-Histidyl-tRNA(His). ATP + L-Histidine + tRNA(His) <=> AMP + Diphosphate + L-Histidyl-tRNA(His) (R03655, EC 6.1.1.21). Catalysed by histidyl-tRNA synthetase: hisS (EcE24377A_2798).
  L-Isoleucine => L-Isoleucyl-tRNA(Ile). ATP + L-Isoleucine + tRNA(Ile) <=> AMP + Diphosphate + L-Isoleucyl-tRNA(Ile) (R03656, EC 6.1.1.5). Catalysed by isoleucyl-tRNA synthetase: ileS (EcE24377A_0026).
  L-Leucine => L-Leucyl-tRNA. ATP + L-Leucine + tRNA(Leu) <=> AMP + Diphosphate + L-Leucyl-tRNA (R03657, EC 6.1.1.4). Catalysed by leucyl-tRNA synthetase: leuS (EcE24377A_0668).
  L-Lysine => L-Lysyl-tRNA. ATP + L-Lysine + tRNA(Lys) <=> AMP + Diphosphate + L-Lysyl-tRNA (R03658, EC 6.1.1.6). Catalysed by lysyl-tRNA synthetase, class II: lysS1 (EcE24377A_3216), lysS2 (EcE24377A_4684).
  L-Methionine => L-Methionyl-tRNA. ATP + L-Methionine + tRNA(Met) <=> AMP + Diphosphate + L-Methionyl-tRNA (R03659, EC 6.1.1.10). Catalysed by methionyl-tRNA synthetase: metG (EcE24377A_2404).
  L-Methionyl-tRNA + 10-Formyltetrahydrofolate <=> Tetrahydrofolate + N-Formylmethionyl-tRNA (R03940, EC 2.1.2.9). Catalysed by methionyl-tRNA formyltransferase: fmt (EcE24377A_3770).
  L-Phenylalanine => L-Phenylalanyl-tRNA(Phe). ATP + L-Phenylalanine + tRNA(Phe) <=> AMP + Diphosphate + L-Phenylalanyl-tRNA(Phe) (R03660, EC 6.1.1.20). Catalysed by phenylalanyl-tRNA synthetase alpha chain: pheS (EcE24377A_1933); phenylalanyl-tRNA synthetase beta chain: pheT (EcE24377A_1932).
  L-Proline => L-Prolyl-tRNA(Pro). ATP + L-Proline + tRNA(Pro) <=> AMP + Diphosphate + L-Prolyl-tRNA(Pro) (R03661, EC 6.1.1.15). Catalysed by prolyl-tRNA synthetase: proS (EcE24377A_0201).
  L-Serine => L-Seryl-tRNA(Ser). ATP + L-Serine + tRNA(Ser) <=> AMP + Diphosphate + L-Seryl-tRNA(Ser) (R03662, EC 6.1.1.11). Catalysed by seryl-tRNA synthetase: serS (EcE24377A_0968).
  L-Threonine => L-Threonyl-tRNA(Thr). ATP + L-Threonine + tRNA(Thr) <=> AMP + Diphosphate + L-Threonyl-tRNA(Thr) (R03663, EC 6.1.1.3). Catalysed by threonyl-tRNA synthetase: thrS (EcE24377A_1937).
  L-Tryptophan => L-Tryptophanyl-tRNA(Trp). ATP + L-Tryptophan + tRNA(Trp) <=> AMP + Diphosphate + L-Tryptophanyl-tRNA(Trp) (R03664, EC 6.1.1.2). Catalysed by tryptophanyl-tRNA synthetase: trpS (EcE24377A_3853).
  L-Valine => L-Valyl-tRNA(Val). ATP + L-Valine + tRNA(Val) <=> AMP + Diphosphate + L-Valyl-tRNA(Val) (R03665, EC 6.1.1.9). Catalysed by valyl-tRNA synthetase: valS (EcE24377A_4829).
  L-Aspartate => L-Aspartyl-tRNA(Asp). tRNA(Asp) + L-Aspartate + ATP <=> L-Aspartyl-tRNA(Asp) + Diphosphate + AMP (R05577, EC 6.1.1.12). Catalysed by aspartyl-tRNA synthetase: aspS (EcE24377A_2096).
  L-Glutamate => L-Glutamyl-tRNA(Glu). tRNA(Glu) + L-Glutamate + ATP <=> L-Glutamyl-tRNA(Glu) + Diphosphate + AMP (R05578, EC 6.1.1.17). Catalysed by glutamyl-tRNA synthetase: gltX (EcE24377A_2689).
  L-Serine => L-Seryl-tRNA(Sec). ATP + L-Serine + tRNA(Sec) <=> AMP + Diphosphate + L-Seryl-tRNA(Sec) (R08218, EC 6.1.1.11). Catalysed by seryl-tRNA synthetase: serS.
  L-Seryl-tRNA(Sec) => L-Selenocysteinyl-tRNA(Sec). L-Seryl-tRNA(Sec) + Selenophosphoric acid <=> L-Selenocysteinyl-tRNA(Sec) + Orthophosphate (R08219, EC 2.9.1.1). Catalysed by L-seryl-tRNA(Ser) seleniumtransferase: selA (EcE24377A_4089).

Other genes on the map
  EcE24377A_5005: tRNA-Ala [K14218]
  EcE24377A_5047: tRNA-Ala [K14218]
  EcE24377A_5048: tRNA-Ala [K14218]
  EcE24377A_5076: tRNA-Ala [K14218]
  EcE24377A_5093: tRNA-Ala [K14218]
  EcE24377A_5013: tRNA-Arg [K14219]
  EcE24377A_5046: tRNA-Arg [K14219]
  EcE24377A_5059: tRNA-Arg [K14219]
  EcE24377A_5060: tRNA-Arg [K14219]
  EcE24377A_5061: tRNA-Arg [K14219]
  EcE24377A_5062: tRNA-Arg [K14219]
  EcE24377A_5087: tRNA-Arg [K14219]
  EcE24377A_5041: tRNA-Asn [K14220]
  EcE24377A_5042: tRNA-Asn [K14220]
  EcE24377A_5043: tRNA-Asn [K14220]
  EcE24377A_5044: tRNA-Asn [K14220]
  EcE24377A_5008: tRNA-Asp [K14221]
  EcE24377A_5009: tRNA-Asp [K14221]
  EcE24377A_5085: tRNA-Asp [K14221]
  EcE24377A_5038: tRNA-Cys [K14222]
  EcE24377A_5014: tRNA-Gln [K14223]
  EcE24377A_5016: tRNA-Gln [K14223]
  EcE24377A_5017: tRNA-Gln [K14223]
  EcE24377A_5055: tRNA-Glu [K14224]
  EcE24377A_5082: tRNA-Glu [K14224]
  EcE24377A_5097: tRNA-Glu [K14224]
  EcE24377A_5105: tRNA-Glu [K14224]
  EcE24377A_5030: tRNA-Gly [K14225]
  EcE24377A_5034: tRNA-Gly [K14225]
  EcE24377A_5039: tRNA-Gly [K14225]
  EcE24377A_5067: tRNA-Gly [K14225]
  EcE24377A_5102: tRNA-Gly [K14225]
  EcE24377A_5109: tRNA-Gly [K14225]
  EcE24377A_5110: tRNA-Gly [K14225]
  EcE24377A_5111: tRNA-Gly [K14225]
  EcE24377A_5088: tRNA-His [K14226]
  EcE24377A_5004: tRNA-Ile [K14227]
  EcE24377A_5077: tRNA-Ile [K14227]
  EcE24377A_5092: tRNA-Ile [K14227]
  EcE24377A_5018: tRNA-Leu [K14228]
  EcE24377A_5037: tRNA-Leu [K14228]
  EcE24377A_5072: tRNA-Leu [K14228]
  EcE24377A_5089: tRNA-Leu [K14228]
  EcE24377A_5112: tRNA-Leu [K14228]
  EcE24377A_5113: tRNA-Leu [K14228]
  EcE24377A_5114: tRNA-Leu [K14228]
  EcE24377A_5115: tRNA-Leu [K14228]
  EcE24377A_5020: tRNA-Lys [K14229]
  EcE24377A_5022: tRNA-Lys [K14229]
  EcE24377A_5023: tRNA-Lys [K14229]
  EcE24377A_5024: tRNA-Lys [K14229]
  EcE24377A_5052: tRNA-Lys [K14229]
  EcE24377A_5015: tRNA-Met [K14230]
  EcE24377A_5019: tRNA-Met [K14230]
  EcE24377A_5028: tRNA-Met [K14230]
  EcE24377A_5058: tRNA-Met [K14230]
  EcE24377A_5064: tRNA-Met [K14230]
  EcE24377A_5065: tRNA-Met [K14230]
  EcE24377A_5066: tRNA-Met [K14230]
  EcE24377A_5070: tRNA-Met [K14230]
  EcE24377A_5071: tRNA-Met [K14230]
  EcE24377A_5068: tRNA-Phe [K14231]
  EcE24377A_5069: pseudogene [K14231]
  EcE24377A_5108: tRNA-Phe [K14231]
  EcE24377A_5045: tRNA-Pro [K14232]
  EcE24377A_5079: tRNA-Pro [K14232]
  EcE24377A_5090: tRNA-Pro [K14232]
  EcE24377A_5025: tRNA-Ser [K14233]
  EcE24377A_5026: tRNA-Ser [K14233]
  EcE24377A_5027: tRNA-Ser [K14233]
  EcE24377A_5040: tRNA-Ser [K14233]
  EcE24377A_5063: tRNA-Ser [K14233]
  EcE24377A_5010: tRNA-Thr [K14234]
  EcE24377A_5029: tRNA-Thr [K14234]
  EcE24377A_5033: tRNA-Thr [K14234]
  EcE24377A_5073: tRNA-Thr [K14234]
  EcE24377A_5100: tRNA-Thr [K14234]
  EcE24377A_5103: tRNA-Thr [K14234]
  EcE24377A_5086: tRNA-Trp [K14235]
  EcE24377A_5031: tRNA-Tyr [K14236]
  EcE24377A_5032: tRNA-Tyr [K14236]
  EcE24377A_5101: tRNA-Tyr [K14236]
  EcE24377A_5021: tRNA-Val [K14237]
  EcE24377A_5035: tRNA-Val [K14237]
  EcE24377A_5036: tRNA-Val [K14237]
  EcE24377A_5049: tRNA-Val [K14237]
  EcE24377A_5050: tRNA-Val [K14237]
  EcE24377A_5051: tRNA-Val [K14237]
  EcE24377A_5080: tRNA-Sec [K14238]

The pathway described above: Aminoacyl-tRNA biosynthesis - Escherichia coli O139:H28 E24377A (ETEC)
KEGG pathway ecw00970
Class: Genetic Information Processing > Translation
